Cardiolipin Biosynthesis CL(i-14:0/a-13:0/a-21:0/i-19:0) (SMP0060915, PW061865)

Organism: Homo sapiens
Category: Disease

Description
Cardiolipin (CL) is an important component of the inner mitochondrial membrane where it constitutes about 20% of the total lipid composition. It is essential for the optimal function of numerous enzymes that are involved in mitochondrial energy metabolism. (Wikipedia) Cardiolipin biosynthesis occurs mainly in the mitochondria, but there also exists an alternative synthesis route for CDP-diacylglycerol that takes place in the endoplasmic reticulum. This second route may supplement this pathway. All membrane-localized enzymes are coloured dark green in the image. First, dihydroxyacetone phosphate (or glycerone phosphate) from glycolysis is used by the cytosolic enzyme glycerol-3-phosphate dehydrogenase [NAD(+)] to synthesize sn-glycerol 3-phosphate. Second, the mitochondrial outer membrane enzyme glycerol-3-phosphate acyltransferase esterifies an acyl-group to the sn-1 position of sn-glycerol 3-phosphate to form 1-acyl-sn-glycerol 3-phosphate (lysophosphatidic acid or LPA). Third, the enzyme 1-acyl-sn-glycerol-3-phosphate acyltransferase converts LPA into phosphatidic acid (PA or 1,2-diacyl-sn-glycerol 3-phosphate) by esterifying an acyl-group to the sn-2 position of the glycerol backbone. PA is then transferred to the inner mitochondrial membrane to continue cardiolipin synthesis. Fourth, magnesium-dependent phosphatidate cytidylyltransferase catalyzes the conversion of PA into CDP-diacylglycerol. Fifth, CDP-diacylglycerol--glycerol-3-phosphate 3-phosphatidyltransferase synthesizes phosphatidylglycerophosphate (PGP). Sixth, phosphatidylglycerophosphatase and protein-tyrosine phosphatase dephosphorylates PGP to form phosphatidylglycerol (PG). Last, cardiolipin synthase catalyzes the synthesis of cardiolipin by transferring a phosphatidyl group from a second CDP-diacylglycerol to PG. It requires a divalent metal cation cofactor. Newly synthesized cardiolipins undergo remodeling, a process carried out by the enzyme tafazzin. A mutated tafazzin gene disrupts this post-synthetic remodeling and causes Barth syndrome (BTHS), an X-linked human disease (PMID: 16973164). BTHS patients seem to lack acyl specificity and consequently, many potential cardiolipin species can exist (PMID: 16226238).

Reactions
1. NADH + Dihydroxyacetone phosphate + Hydrogen Ion => NAD + Glycerol 3-phosphate; catalysed by Glycerol-3-phosphate dehydrogenase [NAD(+)], cytoplasmic (GPD1)
2. Isotetradecanoyl-CoA + Glycerol 3-phosphate => Coenzyme A + LPA(i-14:0/0:0); catalysed by Glycerol-3-phosphate acyltransferase 1, mitochondrial (GPAM)
3. LPA(i-14:0/0:0) + Anteisotridecanoyl-CoA => Coenzyme A + PA(i-14:0/a-13:0); catalysed by 1-acyl-sn-glycerol-3-phosphate acyltransferase epsilon (AGPAT5)
4. Cytidine triphosphate + PA(i-14:0/a-13:0) => CDP-DG(i-14:0/a-13:0) + Pyrophosphate; catalysed by Phosphatidate cytidylyltransferase 2 (CDS2); EC 2.7.7.41
5. CDP-DG(i-14:0/a-13:0) + Glycerol 3-phosphate => Cytidine monophosphate + PGP(i-14:0/a-13:0); catalysed by CDP-diacylglycerol--glycerol-3-phosphate 3-phosphatidyltransferase, mitochondrial (PGS1); EC 2.7.8.5
6. Water + PGP(i-14:0/a-13:0) => PG(i-14:0/a-13:0) + Phosphate; catalysed by Phosphatidylglycerophosphatase and protein-tyrosine phosphatase 1 (PTPMT1)
7. CDP-DG(a-21:0/i-19:0) + PG(i-14:0/a-13:0) => Cytidine monophosphate + CL(i-14:0/a-13:0/a-21:0/i-19:0); catalysed by Cardiolipin synthase (CRLS1)

Linked pathways
Glycolysis via Dihydroxyacetone phosphate

Proteins
Phosphatidate cytidylyltransferase 2 (CDS2, O95674); Cardiolipin synthase (CRLS1, Q9UJA2); CDP-diacylglycerol--glycerol-3-phosphate 3-phosphatidyltransferase, mitochondrial (PGS1, Q32NB8); Glycerol-3-phosphate acyltransferase 1, mitochondrial (GPAM, Q9HCL2); Glycerol-3-phosphate dehydrogenase [NAD(+)], cytoplasmic (GPD1, P21695); Phosphatidylglycerophosphatase and protein-tyrosine phosphatase 1 (PTPMT1, Q8WUK0); 1-acyl-sn-glycerol-3-phosphate acyltransferase epsilon (AGPAT5, Q9NUQ2)

Metabolites
Anteisotridecanoyl-CoA; CDP-DG(a-21:0/i-19:0); CDP-DG(i-14:0/a-13:0); CL(i-14:0/a-13:0/a-21:0/i-19:0); Coenzyme A; Cytidine monophosphate; Cytidine triphosphate; Dihydroxyacetone phosphate; Glycerol 3-phosphate; Hydrogen Ion; Isotetradecanoyl-CoA; LPA(i-14:0/0:0); NAD; NADH; PA(i-14:0/a-13:0); PG(i-14:0/a-13:0); PGP(i-14:0/a-13:0); Phosphate; Pyrophosphate; Water

References
PMID 16678169, PMID 21173190, PMID 22409430, PMID 18238778, PMID 16460752, PMID 24549054, PMID 7772607, PMID 14702039, PMID 17974005